Exchange and demand reactions in Olsenella uli DSM 7084
Subsystem of EMBL GEMs Olsenella uli DSM 7084, a genome-scale metabolic model of Olsenella uli DSM 7084. It holds 118 reactions.

Boundary reactions, extracellular space, both ways: (S)-Propane-1,2-diol; D-Glucose; H2O; Meso-2,6-Diaminoheptanedioate; H+; 2-Phosphoglycolate; L-Leucine; L-alanine-D-glutamate-meso-2,6-diaminoheptanedioate; L-Alanine; Chloride; L-Arabinose; Acetaldehyde; N-Acetyl-D-glucosamine; Choline; N-Acetyl-D-mannosamine; Phosphate; Riboflavin; Adenosine; Ammonium; Adenine; L-Malate; D-Alanyl-D-alanine; L-Asparagine; L-Cysteine; D-Alanine; L-Glutamine; L-Threonine; L-Arginine; Allantoin; Cys-Gly; Maltose; N-Acetyl-D-glucosamine(anhydrous)N-Acetylmuramic acid; D Arabinose; Fe3+; Arbutin; L-Lysine; Ornithine; Potassium; L-Proline; Cellobiose; Methanol; Alpha Methyl D glucoside; Beta Methylglucoside; Butyrate (n-C4:0); Calcium; Cellulose (n=6 repeating units); Magnesium; Mn2+; Co2+; Zinc; Succinate; CO2; Cu2+; O2; L-Glutamate; 2-Dehydro-3-deoxy-D-gluconate; D-Lactate; Deoxyribose; Ethanolamine; Fe2+; Enterochelin; Fe-enterobactin; Folate; D-Fructose; Fructoselysine; D-Galactonate; Galactitol; D-Glucuronate; Beta-1,3/1,4-glucan (Barley, n=6, Glc beta1->3,4 Glc); Beta-1,3/1,4-glucan (Barley, n=4, Glc beta1->3,4 Glc); Glycerol 3-phosphate; Glycine betaine; Glycolate; Guanine; Hydrogen sulfide; 4-Hydroxyphenylacetate; Hydroquinone; Hypoxanthine; L-Isoleucine; L-Lactate; Laminaribiose; Maltoheptaose; Two linked disacharide pentapeptide murein units (uncrosslinked, middle of chain); Two disacharide linked murein units, pentapeptide crosslinked tetrapeptide (A2pm->D-ala) (middle of chain); Three disacharide linked murein units (pentapeptide crosslinked tetrapeptide (A2pm->D-ala) tetrapeptide corsslinked tetrapeptide (A2pm->D-ala)) (middle of chain); Two disacharide linked murein units, tetrapeptide corsslinked tetrapeptide (A2pm->D-ala) (middle of chain); Three disacharide linked murein units (tetrapeptide crosslinked tetrapeptide (A2pm->D-ala) & tetrapeptide corsslinked tetrapeptide (A2pm->D-ala)) (middle of chain); Two linked disacharide pentapeptide and tetrapeptide murein units (uncrosslinked, middle of chain); Two linked disacharide tetrapeptide murein units (uncrosslinked, middle of chain); Two linked disacharide tetrapeptide and tripeptide murein units (uncrosslinked, middle of chain); Two linked disacharide pentapeptide and tripeptide murein units (uncrosslinked, middle of chain); Undecaprenyl diphosphate; Nicotinate; Nitrate; Undecaprenyl diphosphate galactose-rhamnose-mannose-abequose-acetyl; Psicoselysine; Sulfate; L-Tryptophan; L-Valine; Raffinose; D-Ribose; Salmochelin-S4-Fe-III; Salmochelin-S4; D-Sorbitol; Shikimate; Sucrose; Tetrathionate; Thiosulfate; Undecaprenyl phosphate; Uracil; Xylan (4 backbone units, 1 glcur side chain); Xylotriose; Xylobiose.
Boundary reactions, cytosol, leaves the system: P-Cresol; 4-Hydroxy-benzyl alcohol; 5'-deoxyribose; (2R,4S)-2-methyl-2,3,3,4-tetrahydroxytetrahydrofuran; Oxamate.